Pathway: Selenocompound metabolism - Staphylococcus aureus subsp. aureus HO 5096 0412 (MRSA)
KEGG pathway sux00450
Organism: Staphylococcus aureus subsp. aureus HO 5096 0412 (MRSA) (Prokaryotes > Bacteria > Bacilli > Staphylococcus)
Projected from a reference pathway through KEGG orthologs, so not all of it need apply to this organism.
Class: Metabolism > Metabolism of other amino acids

[Reactions]
  L-Selenocysteine => L-Alanine + Hydrogen selenide. L-Selenocysteine + Reduced acceptor <=> Hydrogen selenide + L-Alanine + Acceptor (R03599, EC 4.4.1.16). Catalysed by cysteine desulfurase / selenocysteine lyase: csdB (SAEMRSA15_07460).
  L-Selenocysteine => L-Selenocystathionine. O-Phosphorylhomoserine + L-Selenocysteine <=> L-Selenocystathionine + Orthophosphate (R04944, EC 2.5.1.48). Catalysed by cystathionine gamma-synthase: SAEMRSA15_03140.
  L-Selenocystathionine => Selenohomocysteine. L-Selenocystathionine + H2O <=> Selenohomocysteine + Ammonia + Pyruvate (R04941, EC 4.4.1.13). Catalysed by cysteine-S-conjugate beta-lyase: SAEMRSA15_03130.
  Selenohomocysteine => L-Selenomethionine. Selenohomocysteine + 5-Methyltetrahydropteroyltri-L-glutamate <=> L-Selenomethionine + Tetrahydropteroyltri-L-glutamate (R09365, EC 2.1.1.13, 2.1.1.14). Catalysed by 5-methyltetrahydropteroyltriglutamate--homocysteine methyltransferase: metE (SAEMRSA15_03110); methionine synthase / methylenetetrahydrofolate reductase (NADH): SAEMRSA15_03120.
  L-Selenomethionine => Selenomethionyl-tRNA(Met). ATP + L-Selenomethionine + tRNA(Met) <=> AMP + Diphosphate + Selenomethionyl-tRNA(Met) (R04773, EC 6.1.1.10). Catalysed by methionyl-tRNA synthetase: metG (SAEMRSA15_04160).
  L-Selenocysteine => L-Selenocystathionine. O-Succinyl-L-homoserine + L-Selenocysteine <=> L-Selenocystathionine + Succinate (R04946, EC 2.5.1.48). Catalysed by cystathionine gamma-synthase: SAEMRSA15_03140.
  Selenite => Hydrogen selenide. Hydrogen selenide + 3 NADP+ + 3 H2O <=> Selenite + 3 NADPH + 5 H+ (R03596, EC 1.8.1.9). Catalysed by thioredoxin reductase (NADPH): trxB (SAEMRSA15_06900).
  Methylselenic acid => Methaneselenol. 2 NADPH + 2 H+ + Methylselenic acid <=> 2 NADP+ + 2 H2O + Methaneselenol (R09372, EC 1.8.1.9). Catalysed by thioredoxin reductase (NADPH): trxB.
